Lactobacillus gastricus DSM 16045 (Tjmoutinho/Lactobacillus): Arginine and proline metabolism
Organism: Limosilactobacillus gastricus DSM 16045
19 reactions and 15 genes.
The model file names no subsystems; reactions are grouped by the subsystem or pathway that their identifiers have in BiGG, VMH, KEGG or MetaCyc, so a group may be only a fragment of its pathway.

1. Creatinine iminohydrolase (rxn02090_c), EC 3.5.4.1, 3.5.4.21
   H2O + H+ + Creatinine ⇌ NH3 + N-Methylhydantoin  (cytosol)
   Genes: 1423749_._3_._peg_._1278 or 1423749_._3_._peg_._314

2. 1-Pyrroline-4-hydroxy-2-carboxylate aminohydrolase (decyclizing) (rxn01635_c), EC 3.5.4.22
   NH3 + 2,5-Dioxopentanoate → H2O + H+ + 1-Pyrroline-4-hydroxy-2-carboxylate  (cytosol)
   Genes: 1423749_._3_._peg_._312

3. gamma-glutamyl-gamma aminobutyric acid dehydrogenase (rxn05127_c), EC 1.2.1.-
   H2O + NADP + gamma-glutamyl-gamma-butyraldehyde → NADPH + 2 H+ + gamma-Glutamyl-GABA  (cytosol)
   Genes: 1423749_._3_._peg_._672

4. N2-Acetyl-L-ornithine:2-oxoglutarate aminotransferase (rxn01637_c), EC 2.6.1.11
   2-Oxoglutarate + N-Acetylornithine ⇌ L-Glutamate + 2-Acetamido-5-oxopentanoate  (cytosol)
   Genes: 1423749_._3_._peg_._612

5. ATP:L-glutamate 5-phosphotransferase (rxn00179_c), EC 2.7.2.11
   ATP + L-Glutamate ⇌ ADP + L-Glutamyl 5-phosphate  (cytosol)
   Genes: 1423749_._3_._peg_._1321

6. L-glutamate-5-semialdehyde:NADP+ 5-oxidoreductase (phosphorylating) (rxn02373_c), EC 1.2.1.41
   NADPH + H+ + L-Glutamyl 5-phosphate → NADP + Phosphate + L-Glutamate5-semialdehyde  (cytosol)
   Genes: 1423749_._3_._peg_._1322

7. L-glutamate 5-semialdehyde dehydratase (spontaneous) (rxn02374_c)
   L-Glutamate5-semialdehyde → H2O + H+ + 1-Pyrroline-5-carboxylate  (cytosol)

8. L-Proline:NADP+ 5-oxidoreductase (rxn00931_c), EC 1.5.1.2
   NADP + L-Proline ⇌ NADPH + 2 H+ + 1-Pyrroline-5-carboxylate  (cytosol)
   Genes: 1423749_._3_._peg_._1323

9. L-Proline:NAD+ 5-oxidoreductase (rxn00929_c), EC 1.5.1.2
   NAD + L-Proline ⇌ NADH + 2 H+ + 1-Pyrroline-5-carboxylate  (cytosol)
   Genes: 1423749_._3_._peg_._1323

10. Acetyl-CoA:L-glutamate N-acetyltransferase (rxn00192_c), EC 2.3.1.1
   Acetyl-CoA + L-Glutamate → CoA + H+ + N-Acetyl-L-glutamate  (cytosol)
   Genes: 1423749_._3_._peg_._610

11. N2-Acetyl-L-ornithine:L-glutamate N-acetyltransferase (rxn01636_c), EC 2.3.1.35
   L-Glutamate + N-Acetylornithine ⇌ Ornithine + N-Acetyl-L-glutamate  (cytosol)
   Genes: 1423749_._3_._peg_._610

12. L-ornithine carboxy-lyase (putrescine-forming) (rxn00470_c), EC 4.1.1.17
   Ornithine + H+ → CO2 + Putrescine  (cytosol)
   Genes: 1423749_._3_._peg_._889

13. Carbamoyl-phosphate:L-ornithine carbamoyltransferase (rxn01019_c), EC 2.1.3.3
   Ornithine + Carbamoylphosphate → Phosphate + H+ + Citrulline  (cytosol)
   Genes: 1423749_._3_._peg_._613

14. ATP:N-acetyl-L-glutamate 5-phosphotransferase (rxn01917_c), EC 2.7.2.8
   ATP + N-Acetyl-L-glutamate ⇌ ADP + n-acetylglutamyl-phosphate  (cytosol)
   Genes: 1423749_._3_._peg_._611 or 1423749_._3_._peg_._611

15. N-acetyl-L-glutamate-5-semialdehyde:NADP+ 5-oxidoreductase (phosphrylating) (rxn02465_c), EC 1.2.1.38
   NADPH + H+ + n-acetylglutamyl-phosphate → NADP + Phosphate + 2-Acetamido-5-oxopentanoate  (cytosol)
   Genes: 1423749_._3_._peg_._609

16. 4-Guanidinobutanamide amidohydrolase (rxn02275_c), EC 3.5.1.4
   H2O + 4-Guanidinobutanamide → NH3 + 4-Guanidinobutanoate  (cytosol)
   Genes: 1423749_._3_._peg_._1222

17. 4-aminobutanal:NAD+ 1-oxidoreductase (rxn01851_c), EC 1.2.1.-, 1.2.1.19, 1.2.1.3
   H2O + NAD + 4-Aminobutanal → NADH + 2 H+ + GABA  (cytosol)
   Genes: 1423749_._3_._peg_._672

18. rxn05126 (rxn05126_c), EC 1.2.1.-
   H2O + NAD + gamma-glutamyl-gamma-butyraldehyde → NADH + 2 H+ + gamma-Glutamyl-GABA  (cytosol)
   Genes: 1423749_._3_._peg_._672

19. Urea-1-carboxylate amidohydrolase (rxn00002_c), EC 3.5.1.54
   H2O + 3 H+ + Allophanate → 2 CO2 + 2 NH3  (cytosol)
   Genes: 1423749_._3_._peg_._989